SRR22360832_bin.28 (ParkinsonLab/Chicken_microbiome), a genome-scale metabolic model of an organism or community that the file does not name: subsystems with one or two reactions (part 2 of 2)

- NAD + Glycerol ⇌ H+ + NADH + Glycerone in the cytosol. glycerol:NAD+ 2-oxidoreductase (EC 1.1.1.6), encoded by k141_190750_7796_8935.
Subsystem: glycerol degradation V

- Ribose 1-phosphate ⇌ ribose-5-phosphate in the cytosol. D-Ribose 1,5-phosphomutase (EC 5.4.2.2, 2.7.5.1), encoded by k141_159097_4519_2954.
- Ribose 1-phosphate ⇌ alpha-D-Ribose 5-phosphate in the cytosol. D-Ribose 1,5-phosphomutase (EC 5.4.2.2, 2.7.5.1), encoded by k141_159097_4519_2954.
Subsystem: purine ribonucleosides degradation

- Isopentenyldiphosphate ⇌ DMAPP in the cytosol. Isopentenyl-diphosphate delta3-delta2-isomerase (EC 5.3.3.2), no gene assigned.
- Isopentenyl phosphate ⇌ DMAP in the cytosol. Isopentenyl phosphate isomerase (EC 5.3.3.2), no gene assigned.
Subsystem: mevalonate pathway II (archaea)

- Isopentenyldiphosphate ⇌ DMAPP in the cytosol. Isopentenyl-diphosphate delta3-delta2-isomerase (EC 5.3.3.2), no gene assigned.
- Isopentenyl phosphate ⇌ DMAP in the cytosol. Isopentenyl phosphate isomerase (EC 5.3.3.2), no gene assigned.
Subsystem: mono-trans, poly-cis decaprenyl phosphate biosynthesis

- Isopentenyldiphosphate ⇌ DMAPP in the cytosol. Isopentenyl-diphosphate delta3-delta2-isomerase (EC 5.3.3.2), no gene assigned.
- Isopentenyl phosphate ⇌ DMAP in the cytosol. Isopentenyl phosphate isomerase (EC 5.3.3.2), no gene assigned.
Subsystem: bisabolene biosynthesis (engineered)

- Isopentenyldiphosphate ⇌ DMAPP in the cytosol. Isopentenyl-diphosphate delta3-delta2-isomerase (EC 5.3.3.2), no gene assigned.
- Isopentenyl phosphate ⇌ DMAP in the cytosol. Isopentenyl phosphate isomerase (EC 5.3.3.2), no gene assigned.
Subsystem: isoprene biosynthesis II (engineered)

- Isopentenyldiphosphate ⇌ DMAPP in the cytosol. Isopentenyl-diphosphate delta3-delta2-isomerase (EC 5.3.3.2), no gene assigned.
- Isopentenyl phosphate ⇌ DMAP in the cytosol. Isopentenyl phosphate isomerase (EC 5.3.3.2), no gene assigned.
Subsystem: mevalonate pathway I

- H2O + NAD + IMP ⇌ H+ + NADH + XMP in the cytosol. IMP:NAD+ oxidoreductase (EC 1.1.1.205, 1.2.1.14), encoded by k141_15494_2377_1157.
- H2O + NAD + 6-Thioinosine 5'-monophosphate ⇌ H+ + NADH + 6-Thioxanthine 5'-monophosphate in the cytosol. 6-thioinosine 5'-monophosphate:NAD+ oxidoreductase (EC 1.1.1.205, 1.2.1.14), encoded by k141_15494_2377_1157.
Subsystem: inosine 5'-phosphate degradation

- NAD + CoA + Butanal ⇌ H+ + NADH + Butyryl-CoA in the cytosol. butanal:NAD+ oxidoreductase (CoA-acylating) (EC 1.2.1.57), encoded by k141_157282_17584_15434.
- CoA + NADP + Butanal ⇌ H+ + NADPH + Butyryl-CoA in the cytosol. butanal:NADP+ oxidoreductase (CoA-acylating) (EC 1.2.1.57), encoded by k141_157282_17584_15434.
Subsystem: pyruvate fermentation to butanol II (engineered)

- Acetate + Butyryl-CoA ⇌ Acetyl-CoA + Butyrate in the cytosol. Butanoyl-CoA:acetate CoA-transferase (EC 2.8.3.8), encoded by k141_69653_2943_1639.
- Acetyl-CoA + Succinate ⇌ Acetate + Succinyl-CoA in the cytosol. RXN-8807 (EC 2.8.3.18), encoded by k141_69653_2943_1639.
Subsystem: succinate fermentation to butanoate

- Acetate + Butyryl-CoA ⇌ Acetyl-CoA + Butyrate in the cytosol. Butanoyl-CoA:acetate CoA-transferase (EC 2.8.3.8), encoded by k141_69653_2943_1639.
Subsystem: AC-BUT-COATRANS

- Acetate + Butyryl-CoA ⇌ Acetyl-CoA + Butyrate in the cytosol. Butanoyl-CoA:acetate CoA-transferase (EC 2.8.3.8), encoded by k141_69653_2943_1639.
Subsystem: PHLOROGLUCINOL-DEG-PWY

- NADP + 5-10-Methylenetetrahydrofolate ⇌ NADPH + 5-10-Methenyltetrahydrofolate in the cytosol. 5,10-methylenetetrahydrofolate:NADP+ oxidoreductase (EC 1.5.1.5), encoded by k141_127105_12912_13754.
- H2O + 5-10-Methenyltetrahydrofolate ⇌ H+ + 10-Formyltetrahydrofolate in the cytosol. 5,10-Methenyltetrahydrofolate 5-hydrolase(decyclizing) (EC 3.5.4.9), encoded by k141_127105_12912_13754.
Subsystem: reductive acetyl coenzyme A pathway I (homoacetogenic bacteria)

- NADP + 5-10-Methylenetetrahydrofolate ⇌ NADPH + 5-10-Methenyltetrahydrofolate in the cytosol. 5,10-methylenetetrahydrofolate:NADP+ oxidoreductase (EC 1.5.1.5), encoded by k141_127105_12912_13754.
- H2O + 5-10-Methenyltetrahydrofolate ⇌ H+ + 10-Formyltetrahydrofolate in the cytosol. 5,10-Methenyltetrahydrofolate 5-hydrolase(decyclizing) (EC 3.5.4.9), encoded by k141_127105_12912_13754.
Subsystem: formate assimilation into 5,10-methylenetetrahydrofolate

- NADP + 5-10-Methylenetetrahydrofolate ⇌ NADPH + 5-10-Methenyltetrahydrofolate in the cytosol. 5,10-methylenetetrahydrofolate:NADP+ oxidoreductase (EC 1.5.1.5), encoded by k141_127105_12912_13754.
- H2O + 5-10-Methenyltetrahydrofolate ⇌ H+ + 10-Formyltetrahydrofolate in the cytosol. 5,10-Methenyltetrahydrofolate 5-hydrolase(decyclizing) (EC 3.5.4.9), encoded by k141_127105_12912_13754.
Subsystem: formaldehyde oxidation VII (THF pathway)

- NADP + 5-10-Methylenetetrahydrofolate ⇌ NADPH + 5-10-Methenyltetrahydrofolate in the cytosol. 5,10-methylenetetrahydrofolate:NADP+ oxidoreductase (EC 1.5.1.5), encoded by k141_127105_12912_13754.
- H2O + 5-10-Methenyltetrahydrofolate ⇌ H+ + 10-Formyltetrahydrofolate in the cytosol. 5,10-Methenyltetrahydrofolate 5-hydrolase(decyclizing) (EC 3.5.4.9), encoded by k141_127105_12912_13754.
Subsystem: LWP-GS

- H2O + H+ + Adenine → NH3 + HYXN in the cytosol. Adenine aminohydrolase (EC 3.5.4.2), encoded by k141_200627_21617_20019.
Subsystem: adenine salvage

- H2O + Adenosine → Adenine + D-Ribose in the cytosol. Adenosine ribohydrolase (EC 3.2.2.1), encoded by k141_153302_9901_8894.
- H2O + Adenosine ⇌ Adenine + beta-D-Ribofuranose in the cytosol. Adenosine ribohydrolase (EC 3.2.2.1), encoded by k141_153302_9901_8894.
Subsystem: adenine and adenosine salvage II

- Carbamoylphosphate + Ornithine ⇌ H+ + Phosphate + Citrulline in the cytosol. Carbamoyl-phosphate:L-ornithine carbamoyltransferase (EC 2.1.3.3), no gene assigned.
Subsystem: L-citrulline degradation

- Carbamoylphosphate + Ornithine ⇌ H+ + Phosphate + Citrulline in the cytosol. Carbamoyl-phosphate:L-ornithine carbamoyltransferase (EC 2.1.3.3), no gene assigned.
Subsystem: L-ornithine degradation II (Stickland reaction)

- Carbamoylphosphate + Ornithine ⇌ H+ + Phosphate + Citrulline in the cytosol. Carbamoyl-phosphate:L-ornithine carbamoyltransferase (EC 2.1.3.3), no gene assigned.
Subsystem: PWY-8187

- Carbamoylphosphate + Ornithine ⇌ H+ + Phosphate + Citrulline in the cytosol. Carbamoyl-phosphate:L-ornithine carbamoyltransferase (EC 2.1.3.3), no gene assigned.
Subsystem: ARGDEGRAD-PWY2

- NAD + L-Threonine → H+ + NADH + L-2-Amino-acetoacetate in the cytosol. L-Threonine:NAD+ oxidoreductase (EC 1.1.1.103), encoded by k141_157282_17584_15434 or k141_42635_16265_15210.
- NAD + 1-Aminopropan-2-ol ⇌ H+ + NADH + Aminoacetone in the cytosol. (R)-1-Aminopropan-2-ol:NAD+ oxidoreductase (EC 1.1.1.75), encoded by k141_190750_7796_8935.
Subsystem: aminopropanol phosphate biosynthesis II

- NAD + L-Threonine → H+ + NADH + L-2-Amino-acetoacetate in the cytosol. L-Threonine:NAD+ oxidoreductase (EC 1.1.1.103), encoded by k141_157282_17584_15434 or k141_42635_16265_15210.
Subsystem: L-threonine degradation III (to methylglyoxal)

- NAD + L-Threonine → H+ + NADH + L-2-Amino-acetoacetate in the cytosol. L-Threonine:NAD+ oxidoreductase (EC 1.1.1.103), encoded by k141_157282_17584_15434 or k141_42635_16265_15210.
Subsystem: L-threonine degradation II

- UDP-L-arabinose ⇌ UDP-xylose in the cytosol. UDP-L-arabinose 4-epimerase (EC 5.1.3.5), encoded by k141_156856_26440_25436.
Subsystem: UDP-beta-L-arabinose biosynthesis I (from UDP-alpha-D-xylose)

- ATP + 2-keto-3-deoxygluconate → H+ + ADP + 2-Keto-3-deoxy-6-phosphogluconate in the cytosol. ATP:2-dehydro-3-deoxy-D-gluconate 6-phosphotransferase (EC 2.7.1.178, 2.7.1.45), encoded by k141_60805_8802_9821.
- ATP + 2-keto-3-deoxygluconate → H+ + ADP + 2-Dehydro-3-deoxy-D-galactonate 6-phosphate in the cytosol. ATP:2-dehydro-3-deoxy-D-gluconate 6-phosphotransferase (EC 2.7.1.178, 2.7.1.45), encoded by k141_60805_8802_9821.
Subsystem: alginate degradation

- NAD + 2-keto-3-deoxygluconate ⇌ H+ + NADH + 2,5-Diketo-3-deoxy-D-gluconate in the cytosol. 2-Dehydro-3-deoxy-D-gluconate:NAD+ 5-oxidoreductase (EC 1.1.1.125), encoded by k141_60805_12328_13092.
- NAD + 2-Deoxy-D-gluconate ⇌ H+ + NADH + 3-Dehydro-2-deoxy-D-gluconate in the cytosol. 2-deoxy-D-gluconate 3-dehydrogenase (EC 1.1.1.125), encoded by k141_60805_12328_13092.
Subsystem: 2-deoxy-D-glucose 6-phosphate degradation

- ATP + D-Lyxulose → H+ + ADP + D-Xylulose5-phosphate in the cytosol. ATP:D-xylulose 5-phosphotransferase (EC 2.7.1.17), encoded by k141_42635_22843_21335.
Subsystem: D-arabitol degradation

- ATP + D-Lyxulose → H+ + ADP + D-Xylulose5-phosphate in the cytosol. ATP:D-xylulose 5-phosphotransferase (EC 2.7.1.17), encoded by k141_42635_22843_21335.
Subsystem: xylitol degradation

- ATP + D-Lyxulose → H+ + ADP + D-Xylulose5-phosphate in the cytosol. ATP:D-xylulose 5-phosphotransferase (EC 2.7.1.17), encoded by k141_42635_22843_21335.
Subsystem: D-xylose degradation I

- H2O + 5-10-Methenyltetrahydrofolate ⇌ H+ + 10-Formyltetrahydrofolate in the cytosol. 5,10-Methenyltetrahydrofolate 5-hydrolase(decyclizing) (EC 3.5.4.9), encoded by k141_127105_12912_13754.
Subsystem: tetrahydrofolate salvage from 5,10-methenyltetrahydrofolate

- H2O + H+ + dCMP → NH3 + dUMP in the cytosol. dCMP aminohydrolase (EC 3.5.4.12), encoded by k141_229698_24922_25359.
- H2O + H+ + CMP → UMP + NH3 in the cytosol. dCMP deaminase (CMP) (EC 3.5.4.12), encoded by k141_229698_24922_25359.
Subsystem: pyrimidine deoxyribonucleotides biosynthesis from CTP

- H+ + L-Cysteate → CO2 + Taurine in the cytosol. 3-Sulfo-L-alanine carboxy-lyase (taurine-forming) (EC 4.1.1.29), encoded by k141_94166_14169_12994.
Subsystem: L-glutamate degradation IX (via 4-aminobutanoate)

- H+ + L-Cysteate → CO2 + Taurine in the cytosol. 3-Sulfo-L-alanine carboxy-lyase (taurine-forming) (EC 4.1.1.29), encoded by k141_94166_14169_12994.
Subsystem: taurine biosynthesis I

- Oxaloacetate + Pretyrosine ⇌ L-Aspartate + Prephenate in the cytosol. L-arogenate:2-oxoglutarate aminotransferase (EC 2.6.1.78), encoded by k141_118501_12462_11308.
- 2-Oxoglutarate + Pretyrosine ⇌ L-Glutamate + Prephenate in the cytosol. L-arogenate:2-oxoglutarate aminotransferase (EC 2.6.1.79), encoded by k141_118501_12462_11308.
Subsystem: L-tyrosine biosynthesis II

- Oxaloacetate + Pretyrosine ⇌ L-Aspartate + Prephenate in the cytosol. L-arogenate:2-oxoglutarate aminotransferase (EC 2.6.1.78), encoded by k141_118501_12462_11308.
- 2-Oxoglutarate + Pretyrosine ⇌ L-Glutamate + Prephenate in the cytosol. L-arogenate:2-oxoglutarate aminotransferase (EC 2.6.1.79), encoded by k141_118501_12462_11308.
Subsystem: L-phenylalanine biosynthesis II

- Oxaloacetate + Pretyrosine ⇌ L-Aspartate + Prephenate in the cytosol. L-arogenate:2-oxoglutarate aminotransferase (EC 2.6.1.78), encoded by k141_118501_12462_11308.
- 2-Oxoglutarate + Pretyrosine ⇌ L-Glutamate + Prephenate in the cytosol. L-arogenate:2-oxoglutarate aminotransferase (EC 2.6.1.79), encoded by k141_118501_12462_11308.
Subsystem: L-tyrosine biosynthesis III

- H2O + Phosphoenolpyruvate + D-Erythrose4-phosphate → Phosphate + DAHP in the cytosol. Phosphoenolpyruvate:D-erythrose-4-phosphate C-(1-carboxyvinyl)transferase (phosphate hydrolysing, 2-carboxy-2-oxoethyl-forming) (EC 2.5.1.54, 4.1.2.15), encoded by k141_1042_3683_4693.
- DAHP → Phosphate + 5-Dehydroquinate in the cytosol. 2-Dehydro-3-deoxy-D-arabino-heptonate 7-phosphate phosphate-lyase (cyclyzing) (EC 4.2.3.4, 4.6.1.3), encoded by k141_1042_4702_5736.
Subsystem: 3-dehydroquinate biosynthesis I

- 2-Oxoglutarate + L-2-Aminoadipate ⇌ L-Glutamate + 2-Oxoadipate in the cytosol. L-2-Aminoadipate:2-oxoglutarate aminotransferase (EC 2.6.1.39), encoded by k141_29737_20132_18942.
Subsystem: L-lysine degradation V

- H2O + N-Acetyl-D-glucosamine 6-phosphate → Acetate + D-Glucosamine phosphate in the cytosol. N-Acetyl-D-glucosamine-6-phosphate amidohydrolase (EC 3.5.1.25, 3.5.1.80), encoded by k141_156856_31300_32292.
- H2O + N-Acetyl-D-galactosamine 6-phosphate ⇌ Acetate + D-Galactosamine 6-phosphate in the cytosol. N-Acetyl-D-galactosamine 6-phosphate amidohydrolase (EC 3.5.1.25, 3.5.1.80), encoded by k141_156856_31300_32292.
Subsystem: N-acetylglucosamine degradation I

- H2O + N-Acetyl-D-glucosamine 6-phosphate → Acetate + D-Glucosamine phosphate in the cytosol. N-Acetyl-D-glucosamine-6-phosphate amidohydrolase (EC 3.5.1.25, 3.5.1.80), encoded by k141_156856_31300_32292.
- H2O + N-Acetyl-D-galactosamine 6-phosphate ⇌ Acetate + D-Galactosamine 6-phosphate in the cytosol. N-Acetyl-D-galactosamine 6-phosphate amidohydrolase (EC 3.5.1.25, 3.5.1.80), encoded by k141_156856_31300_32292.
Subsystem: chitin derivatives degradation

- D-Glucosamine1-phosphate ⇌ D-Glucosamine phosphate in the cytosol. D-Glucosamine 1-phosphate 1,6-phosphomutase (EC 5.4.2.10), encoded by k141_74125_2868_4055.
Subsystem: CMP-legionaminate biosynthesis I

- 5-Aminolevulinate ⇌ L-Glutamate1-semialdehyde in the cytosol. (S)-4-Amino-5-oxopentanoate 4,5-aminomutase (EC 5.4.3.8), encoded by k141_42635_24440_23103.
- ATP + L-Glutamate + tRNA-Glu → H+ + PPi + AMP + L-Glutamyl-tRNA-Glu in the cytosol. L-Glutamate:tRNA(Glu) ligase (AMP-forming) (EC 6.1.1.17), encoded by k141_150128_10970_9537.
Subsystem: tetrapyrrole biosynthesis I (from glutamate)

- H+ + NADH + Propanal ⇌ NAD + Optal in the cytosol. Propane-1,3-diol:NAD+ 1-oxidoreductase (EC 1.1.1.1), encoded by k141_157282_17524_15425.
- NAD + 1,3-Propanediol ⇌ H+ + NADH + 3-Hydroxypropanal in the cytosol. propane-1,3-diol:NAD+ 1-oxidoreductase (EC 1.1.1.202), encoded by k141_157282_17584_15434.
Subsystem: glycerol degradation III

- H2O + NAD + 5-Oxopentanoate ⇌ 2 H+ + NADH + Glutarate in the cytosol. glutarate-semialdehyde:NAD+ oxidoreductase (EC 1.2.1.20), encoded by k141_211720_6733_7974.
Subsystem: L-lysine degradation IV

- NADP + Shikimate ⇌ H+ + NADPH + 3-Dehydroshikimate in the cytosol. Shikimate:NADP+ 3-oxidoreductase (EC 1.1.1.25), encoded by k141_1042_9194_9961.
Subsystem: quinate degradation II

- H2O + NAD + Betaine aldehyde → 2 H+ + NADH + BET in the cytosol. p-cumic alcohol:NAD+ oxidoreductase (EC 1.2.1.8), encoded by k141_211720_6733_7974.
- H2O + NADP + Betaine aldehyde ⇌ 2 H+ + NADPH + BET in the cytosol. p-Cumic alcohol:NADP+ oxidoreductase (EC 1.2.1.8), encoded by k141_211720_6733_7974.
Subsystem: glycine betaine biosynthesis I (Gram-negative bacteria)

- H2O + NAD + Betaine aldehyde → 2 H+ + NADH + BET in the cytosol. p-cumic alcohol:NAD+ oxidoreductase (EC 1.2.1.8), encoded by k141_211720_6733_7974.
- H2O + NADP + Betaine aldehyde ⇌ 2 H+ + NADPH + BET in the cytosol. p-Cumic alcohol:NADP+ oxidoreductase (EC 1.2.1.8), encoded by k141_211720_6733_7974.
Subsystem: choline degradation I

- H2O + NAD + Betaine aldehyde → 2 H+ + NADH + BET in the cytosol. p-cumic alcohol:NAD+ oxidoreductase (EC 1.2.1.8), encoded by k141_211720_6733_7974.
- H2O + NADP + Betaine aldehyde ⇌ 2 H+ + NADPH + BET in the cytosol. p-Cumic alcohol:NADP+ oxidoreductase (EC 1.2.1.8), encoded by k141_211720_6733_7974.
Subsystem: glycine betaine biosynthesis II (Gram-positive bacteria)

- NADP + 1,2-Propanediol ⇌ H+ + NADPH + Lactaldehyde in the cytosol. Propane-1,2-diol:NAD+ 1-oxidoreductase (EC 1.1.1.21, 1.1.1.139), encoded by k141_153302_8563_7511.
- NADP + (2S)-propane-1,2-diol ⇌ H+ + NADPH + L-Lactaldehyde in the cytosol. Propane-1,2-diol:NAD+ 1-oxidoreductase (EC 1.1.1.21, 1.1.1.139), encoded by k141_153302_8563_7511.
Subsystem: 1,2-propanediol biosynthesis from lactate (engineered)

- NAD + 2-phenylethanol ⇌ H+ + NADH + alpha-Tolualdehyde in the cytosol. Phenylethylalcohol:NAD+ oxidoreductase (EC 1.1.1.1), encoded by k141_157282_17524_15425.
- NAD + Tyrosol ⇌ H+ + NADH + 4-Hydroxyphenylacetaldehyde in the cytosol. 4-Hydroxyphenylethanol:NAD+ oxidoreductase (EC 1.1.1.1), encoded by k141_157282_17524_15425.
Subsystem: m-cresol degradation

- NAD + 2-phenylethanol ⇌ H+ + NADH + alpha-Tolualdehyde in the cytosol. Phenylethylalcohol:NAD+ oxidoreductase (EC 1.1.1.1), encoded by k141_157282_17524_15425.
- NAD + Tyrosol ⇌ H+ + NADH + 4-Hydroxyphenylacetaldehyde in the cytosol. 4-Hydroxyphenylethanol:NAD+ oxidoreductase (EC 1.1.1.1), encoded by k141_157282_17524_15425.
Subsystem: 1,3-dimethylbenzene degradation to 3-methylbenzoate

- NAD + 2-phenylethanol ⇌ H+ + NADH + alpha-Tolualdehyde in the cytosol. Phenylethylalcohol:NAD+ oxidoreductase (EC 1.1.1.1), encoded by k141_157282_17524_15425.
- NAD + Tyrosol ⇌ H+ + NADH + 4-Hydroxyphenylacetaldehyde in the cytosol. 4-Hydroxyphenylethanol:NAD+ oxidoreductase (EC 1.1.1.1), encoded by k141_157282_17524_15425.
Subsystem: 1,4-dimethylbenzene degradation to 4-methylbenzoate

- NAD + 2-phenylethanol ⇌ H+ + NADH + alpha-Tolualdehyde in the cytosol. Phenylethylalcohol:NAD+ oxidoreductase (EC 1.1.1.1), encoded by k141_157282_17524_15425.
- NAD + Tyrosol ⇌ H+ + NADH + 4-Hydroxyphenylacetaldehyde in the cytosol. 4-Hydroxyphenylethanol:NAD+ oxidoreductase (EC 1.1.1.1), encoded by k141_157282_17524_15425.
Subsystem: 3-chlorotoluene degradation II

- NAD + 2-phenylethanol ⇌ H+ + NADH + alpha-Tolualdehyde in the cytosol. Phenylethylalcohol:NAD+ oxidoreductase (EC 1.1.1.1), encoded by k141_157282_17524_15425.
- NAD + Tyrosol ⇌ H+ + NADH + 4-Hydroxyphenylacetaldehyde in the cytosol. 4-Hydroxyphenylethanol:NAD+ oxidoreductase (EC 1.1.1.1), encoded by k141_157282_17524_15425.
Subsystem: 2,5-xylenol and 3,5-xylenol degradation

- NAD + 2-phenylethanol ⇌ H+ + NADH + alpha-Tolualdehyde in the cytosol. Phenylethylalcohol:NAD+ oxidoreductase (EC 1.1.1.1), encoded by k141_157282_17524_15425.
- NAD + Tyrosol ⇌ H+ + NADH + 4-Hydroxyphenylacetaldehyde in the cytosol. 4-Hydroxyphenylethanol:NAD+ oxidoreductase (EC 1.1.1.1), encoded by k141_157282_17524_15425.
Subsystem: toluene degradation to benzoate

- S-Adenosylmethioninamine + Spermidine ⇌ H+ + 5-Methylthioadenosine + Spermine in the cytosol. S-adenosylmethioninamine:spermidine 3-aminopropyltransferase (EC 2.5.1.16), encoded by k141_48419_2654_1815.
Subsystem: spermine biosynthesis

- ABEE + 6-hydroxymethyl dihydropterin → H2O + Dihydropteroate in the cytosol. 2-amino-4-hydroxy-6-hydroxymethyl-7,8-dihydropteridine:4-aminobenzoate 2-amino-4-hydroxydihydropteridine-6-methenyltransferase (EC 2.5.1.15), encoded by k141_153302_5047_5841.
- ABEE + 2-Amino-4-hydroxy-6-hydroxymethyl-7-8-dihydropteridinediphosphate → H+ + PPi + Dihydropteroate in the cytosol. 2-amino-4-hydroxy-6-hydroxymethyl-7,8-dihydropteridine-diphosphate:4-aminobenzoate 2-amino-4-hydroxydihydropteridine-6-methenyltransferase (EC 2.5.1.15), encoded by k141_153302_5047_5841.
Subsystem: tetrahydrofolate biosynthesis II

- ABEE + 6-hydroxymethyl dihydropterin → H2O + Dihydropteroate in the cytosol. 2-amino-4-hydroxy-6-hydroxymethyl-7,8-dihydropteridine:4-aminobenzoate 2-amino-4-hydroxydihydropteridine-6-methenyltransferase (EC 2.5.1.15), encoded by k141_153302_5047_5841.
- ABEE + 2-Amino-4-hydroxy-6-hydroxymethyl-7-8-dihydropteridinediphosphate → H+ + PPi + Dihydropteroate in the cytosol. 2-amino-4-hydroxy-6-hydroxymethyl-7,8-dihydropteridine-diphosphate:4-aminobenzoate 2-amino-4-hydroxydihydropteridine-6-methenyltransferase (EC 2.5.1.15), encoded by k141_153302_5047_5841.
Subsystem: tetrahydrofolate biosynthesis

- ATP + D-Tagatose 6-phosphate → H+ + ADP + D-Tagatose 1,6-biphosphate in the cytosol. ATP:D-tagatose-6-phosphate 1-phosphotransferase (EC 2.7.1.11), encoded by k141_69653_7018_6056.
Subsystem: galactitol degradation

- ATP + D-Tagatose 6-phosphate → H+ + ADP + D-Tagatose 1,6-biphosphate in the cytosol. ATP:D-tagatose-6-phosphate 1-phosphotransferase (EC 2.7.1.11), encoded by k141_69653_7018_6056.
Subsystem: lactose and galactose degradation I

- ATP + D-Tagatose 6-phosphate → H+ + ADP + D-Tagatose 1,6-biphosphate in the cytosol. ATP:D-tagatose-6-phosphate 1-phosphotransferase (EC 2.7.1.11), encoded by k141_69653_7018_6056.
Subsystem: fructose degradation

- ATP + L-Fuculose → H+ + ADP + L-Fuculose1-phosphate in the cytosol. ATP:L-fuculose 1-phosphotransferase (EC 2.7.1.51), encoded by k141_94166_69682_68183.
Subsystem: D-arabinose degradation I

- ATP + L-Fuculose → H+ + ADP + L-Fuculose1-phosphate in the cytosol. ATP:L-fuculose 1-phosphotransferase (EC 2.7.1.51), encoded by k141_94166_69682_68183.
Subsystem: fucose degradation

- H2O + NAD + Protocatechuatealdehyde ⇌ 2 H+ + NADH + Homoprotocatechuate in the cytosol. 3,4-Dihydroxyphenylacetaldehyde:NAD+ oxidoreductase (EC 1.2.1.3, 1.1.1.70), encoded by k141_157282_17524_15416.
Subsystem: 4-nitrotoluene degradation I

- H2O + NAD + Protocatechuatealdehyde ⇌ 2 H+ + NADH + Homoprotocatechuate in the cytosol. 3,4-Dihydroxyphenylacetaldehyde:NAD+ oxidoreductase (EC 1.2.1.3, 1.1.1.70), encoded by k141_157282_17524_15416.
Subsystem: p-cymene degradation to p-cumate

- H2O + NAD + Protocatechuatealdehyde ⇌ 2 H+ + NADH + Homoprotocatechuate in the cytosol. 3,4-Dihydroxyphenylacetaldehyde:NAD+ oxidoreductase (EC 1.2.1.3, 1.1.1.70), encoded by k141_157282_17524_15416.
Subsystem: (-)-dehydrodiconiferyl alcohol degradation

- H+ + NADPH + L-Glutamyl 5-phosphate → Phosphate + NADP + L-Glutamate5-semialdehyde in the cytosol. L-glutamate-5-semialdehyde:NADP+ 5-oxidoreductase (phosphorylating) (EC 1.2.1.41), encoded by k141_11924_15353_16615.
- NADPH + L-Glutamyl 1-phosphate → Phosphate + NADP + L-Glutamate1-semialdehyde in the cytosol. (S)-4-Amino-5-oxopentanoate:NADP+ 5-oxidoreductase (EC 1.2.1.41), encoded by k141_11924_15353_16615.
Subsystem: L-proline biosynthesis I

- NAD + Lithocholate ⇌ H+ + NADH + 3-Oxo-5beta-cholanate in the cytosol. 3alpha-Hydroxy-5beta-cholanate:NAD+ oxidoreductase (EC 1.1.1.52), encoded by k141_171722_75997_74402.
- NAD + Deoxycholate ⇌ H+ + NADH + (5beta,12alpha)-12-hydroxy-3-oxocholan-24-oate in the cytosol. 3alpha-hydroxycholanate dehydrogenase (NAD+) utilizing DCA (EC 1.1.1.52), encoded by k141_171722_75997_74402.
Subsystem: ISOBILE-BIOSYN

- 2-Oxoglutarate + phosphoserine ⇌ L-Glutamate + 3-Phosphonooxypyruvate in the cytosol. 3-Phosphoserine:2-oxoglutarate aminotransferase (EC 2.6.1.52), encoded by k141_46301_986_3.
- 2-Oxoglutarate + 4-(Phosphonooxy)-threonine ⇌ L-Glutamate + 2-Oxo-3-hydroxy-4-phosphobutanoate in the cytosol. O-Phospho-4-hydroxy-L-threonine:2-oxoglutarate aminotransferase (EC 2.6.1.52), encoded by k141_46301_986_3.
Subsystem: L-serine biosynthesis I

- 2-Oxoglutarate + N2-Succinyl-L-ornithine ⇌ L-Glutamate + N-Succinyl-L-glutamate 5-semialdehyde in the cytosol. N2-succinyl-L-ornithine:2-oxoglutarate 5-aminotransferase (EC 2.6.1.81), encoded by k141_180136_874_2034.
Subsystem: L-arginine degradation II (AST pathway)

- H2O + Methyl-2-alpha-L-fucopyranosyl-beta-D-galactoside → L-Fucose + Methyl beta-D-galactoside in the cytosol. 2-alpha-L-FUcopyranosyl-beta-D-galactoside fucohydrolase (EC 3.2.1.63), encoded by k141_160502_941_2389 or k141_238399_543_1943.
- H2O + 2-Fucosyllactose-c0 → LACT + L-Fucose in the cytosol. 1,2-alpha-L-fucosidase (HMO) (EC 3.2.1.63), encoded by k141_160502_941_2389 or k141_238399_543_1943.
Subsystem: 2FLHYD

- 5-10-Methylenetetrahydrofolate + dUMP + FADH2 → H+ + Tetrahydrofolate + FAD + dTMP in the cytosol. 5,10-methylenetetrahydrofolate,NADPH:dUMP C-methyltransferase (EC 2.1.1.148), encoded by k141_42635_19651_18962.
Subsystem: pyrimidine deoxyribonucleotides de novo biosynthesis III

- H2O [cytosol] + ATP [cytosol] + Phosphate [extracellular space] → H+ [cytosol] + ADP [cytosol] + 2 Phosphate [cytosol]. phosphate-transporting ATPase (EC 3.6.3.27, 3.A.1.7.-, 7.3.2.1), encoded by k141_156856_49884_49147.
- H2O [cytosol] + ATP [cytosol] + fe3 [extracellular space] → H+ [cytosol] + ADP [cytosol] + Phosphate [cytosol] + fe3 [cytosol]. ATP phosphohydrolase (ferric-ion-transporting) (EC 3.6.3.30, 7.2.2.e), encoded by k141_150128_2723_528 or k141_256089_4214_5833.
Subsystem: arsenate detoxification I

- H2O [cytosol] + ATP [cytosol] + Phosphate [extracellular space] → H+ [cytosol] + ADP [cytosol] + 2 Phosphate [cytosol]. phosphate-transporting ATPase (EC 3.6.3.27, 3.A.1.7.-, 7.3.2.1), encoded by k141_156856_49884_49147.
Subsystem: PI-ABC-TRANS

- H2O [cytosol] + ATP [cytosol] + fe3 [extracellular space] → H+ [cytosol] + ADP [cytosol] + Phosphate [cytosol] + fe3 [cytosol]. ATP phosphohydrolase (ferric-ion-transporting) (EC 3.6.3.30, 7.2.2.e), encoded by k141_150128_2723_528 or k141_256089_4214_5833.
Subsystem: arsenate detoxification III (mycothiol)

- H2O [cytosol] + ATP [cytosol] + fe3 [extracellular space] → H+ [cytosol] + ADP [cytosol] + Phosphate [cytosol] + fe3 [cytosol]. ATP phosphohydrolase (ferric-ion-transporting) (EC 3.6.3.30, 7.2.2.e), encoded by k141_150128_2723_528 or k141_256089_4214_5833.
Subsystem: arsenate detoxification II

- H2O [cytosol] + ATP [cytosol] + fe3 [extracellular space] → H+ [cytosol] + ADP [cytosol] + Phosphate [cytosol] + fe3 [cytosol]. ATP phosphohydrolase (ferric-ion-transporting) (EC 3.6.3.30, 7.2.2.e), encoded by k141_150128_2723_528 or k141_256089_4214_5833.
Subsystem: roxarsone degradation I

- Base Q + tRNA guanine ⇌ H+ + Guanine + tRNA queuine in the cytosol. tRNA-guanine:queuine tRNA-ribosyltransferase (EC 2.4.2.29), encoded by k141_35969_27461_26361.
Subsystem: queuosine biosynthesis

- Base Q + tRNA guanine ⇌ H+ + Guanine + tRNA queuine in the cytosol. tRNA-guanine:queuine tRNA-ribosyltransferase (EC 2.4.2.29), encoded by k141_35969_27461_26361.
Subsystem: queuosine biosynthesis III (queuosine salvage)

- H2O + Dodecanoyl-ACP → H+ + ddca + ACP in the cytosol. Dodecanoyl-[acyl-carrier-protein] hydrolase (EC 3.1.2.21), encoded by k141_150128_2735_534.
Subsystem: acyl-[acyl-carrier protein] thioesterase pathway

- H2O + Dodecanoyl-ACP → H+ + ddca + ACP in the cytosol. Dodecanoyl-[acyl-carrier-protein] hydrolase (EC 3.1.2.21), encoded by k141_150128_2735_534.
Subsystem: palmitoleate biosynthesis II (plants and bacteria)

- H2O + Dodecanoyl-ACP → H+ + ddca + ACP in the cytosol. Dodecanoyl-[acyl-carrier-protein] hydrolase (EC 3.1.2.21), encoded by k141_150128_2735_534.
Subsystem: palmitate biosynthesis II (type II fatty acid synthase)

- H2O + Dodecanoyl-ACP → H+ + ddca + ACP in the cytosol. Dodecanoyl-[acyl-carrier-protein] hydrolase (EC 3.1.2.21), encoded by k141_150128_2735_534.
Subsystem: cis-vaccenate biosynthesis

- H2O + Dodecanoyl-ACP → H+ + ddca + ACP in the cytosol. Dodecanoyl-[acyl-carrier-protein] hydrolase (EC 3.1.2.21), encoded by k141_150128_2735_534.
Subsystem: stearate biosynthesis II (bacteria and plants)

- H2O + Dodecanoyl-ACP → H+ + ddca + ACP in the cytosol. Dodecanoyl-[acyl-carrier-protein] hydrolase (EC 3.1.2.21), encoded by k141_150128_2735_534.
Subsystem: palmitate biosynthesis I (type I fatty acid synthase)

- H2O + Dodecanoyl-ACP → H+ + ddca + ACP in the cytosol. Dodecanoyl-[acyl-carrier-protein] hydrolase (EC 3.1.2.21), encoded by k141_150128_2735_534.
Subsystem: palmitoleate biosynthesis I (from (5Z)-dodec-5-enoate)

- H2O + Dodecanoyl-ACP → H+ + ddca + ACP in the cytosol. Dodecanoyl-[acyl-carrier-protein] hydrolase (EC 3.1.2.21), encoded by k141_150128_2735_534.
Subsystem: bacterial bioluminescence

- H2O + Dodecanoyl-ACP → H+ + ddca + ACP in the cytosol. Dodecanoyl-[acyl-carrier-protein] hydrolase (EC 3.1.2.21), encoded by k141_150128_2735_534.
Subsystem: mycobacterial sulfolipid biosynthesis

- H2O + Dodecanoyl-ACP → H+ + ddca + ACP in the cytosol. Dodecanoyl-[acyl-carrier-protein] hydrolase (EC 3.1.2.21), encoded by k141_150128_2735_534.
Subsystem: PWY-8279

- H2O + Dodecanoyl-ACP → H+ + ddca + ACP in the cytosol. Dodecanoyl-[acyl-carrier-protein] hydrolase (EC 3.1.2.21), encoded by k141_150128_2735_534.
Subsystem: stearate biosynthesis IV

- 7,9,7',9'-Tetra-cis-lycopene ⇌ Lycopene in the cytosol. 7,9,7',9'-tetracis-lycopene cis-trans-isomerase (EC 5.2.1.13), encoded by k141_116023_5526_4015.
Subsystem: trans-lycopene biosynthesis II (oxygenic phototrophs and green sulfur bacteria)

- H2O + Pyruvate + Ubiquinone-8 → CO2 + Acetate + Ubiquinol-8 in the cytosol. pyruvic (cytochrome b1) dehydrogenase (EC 1.2.5.1, 1.2.2.2), encoded by k141_46301_13848_15464.
Subsystem: pyruvate to cytochrome bo oxidase electron transfer

- H2O + Pyruvate + Ubiquinone-8 → CO2 + Acetate + Ubiquinol-8 in the cytosol. pyruvic (cytochrome b1) dehydrogenase (EC 1.2.5.1, 1.2.2.2), encoded by k141_46301_13848_15464.
Subsystem: pyruvate to cytochrome bd oxidase electron transfer

- Pyruvate + L-Arginine ⇌ L-Alanine + 2-Oxo-5-guanidinopentanoate in the cytosol. L-arginine:pyruvate aminotransferase (EC 2.6.1.84), encoded by k141_118501_12462_11308.
Subsystem: L-arginine degradation IX (arginine:pyruvate transaminase pathway)

- Acetyl-CoA + Succinate ⇌ Acetate + Succinyl-CoA in the cytosol. RXN-8807 (EC 2.8.3.18), encoded by k141_69653_2943_1639.
Subsystem: acetate formation from acetyl-CoA (succinate)

- L-Cysteine + a [ThiI sulfur-carrier protein]-L-cysteine → L-Alanine + a ThiI persulfide in the cytosol. RXN-9787 (EC 2.8.1.7), encoded by k141_164224_8020_6971 or k141_94166_23116_21950.
- a ThiI persulfide + Adenylated-ThiS-Proteins + 2 Reducedferredoxin → AMP + a [ThiI sulfur-carrier protein]-L-cysteine + C-terminal Gly-NH-CH(2)-C(O)SH residue + 2 Oxidizedferredoxin in the cytosol. RXN-9788 (EC 2.8.1.7), encoded by k141_164224_8020_6971 or k141_94166_23116_21950.
Subsystem: L-alanine biosynthesis III

- L-Cysteine + a [ThiI sulfur-carrier protein]-L-cysteine → L-Alanine + a ThiI persulfide in the cytosol. RXN-9787 (EC 2.8.1.7), encoded by k141_164224_8020_6971 or k141_94166_23116_21950.
- a ThiI persulfide + Adenylated-ThiS-Proteins + 2 Reducedferredoxin → AMP + a [ThiI sulfur-carrier protein]-L-cysteine + C-terminal Gly-NH-CH(2)-C(O)SH residue + 2 Oxidizedferredoxin in the cytosol. RXN-9788 (EC 2.8.1.7), encoded by k141_164224_8020_6971 or k141_94166_23116_21950.
Subsystem: molybdopterin biosynthesis

- L-Cysteine + a [ThiI sulfur-carrier protein]-L-cysteine → L-Alanine + a ThiI persulfide in the cytosol. RXN-9787 (EC 2.8.1.7), encoded by k141_164224_8020_6971 or k141_94166_23116_21950.
- a ThiI persulfide + Adenylated-ThiS-Proteins + 2 Reducedferredoxin → AMP + a [ThiI sulfur-carrier protein]-L-cysteine + C-terminal Gly-NH-CH(2)-C(O)SH residue + 2 Oxidizedferredoxin in the cytosol. RXN-9788 (EC 2.8.1.7), encoded by k141_164224_8020_6971 or k141_94166_23116_21950.
Subsystem: [2Fe-2S] iron-sulfur cluster biosynthesis

- L-Cysteine + a [ThiI sulfur-carrier protein]-L-cysteine → L-Alanine + a ThiI persulfide in the cytosol. RXN-9787 (EC 2.8.1.7), encoded by k141_164224_8020_6971 or k141_94166_23116_21950.
- a ThiI persulfide + Adenylated-ThiS-Proteins + 2 Reducedferredoxin → AMP + a [ThiI sulfur-carrier protein]-L-cysteine + C-terminal Gly-NH-CH(2)-C(O)SH residue + 2 Oxidizedferredoxin in the cytosol. RXN-9788 (EC 2.8.1.7), encoded by k141_164224_8020_6971 or k141_94166_23116_21950.
Subsystem: tRNA-uridine 2-thiolation and selenation (bacteria)

- L-Cysteine + a [ThiI sulfur-carrier protein]-L-cysteine → L-Alanine + a ThiI persulfide in the cytosol. RXN-9787 (EC 2.8.1.7), encoded by k141_164224_8020_6971 or k141_94166_23116_21950.
- a ThiI persulfide + Adenylated-ThiS-Proteins + 2 Reducedferredoxin → AMP + a [ThiI sulfur-carrier protein]-L-cysteine + C-terminal Gly-NH-CH(2)-C(O)SH residue + 2 Oxidizedferredoxin in the cytosol. RXN-9788 (EC 2.8.1.7), encoded by k141_164224_8020_6971 or k141_94166_23116_21950.
Subsystem: bis(guanylyl molybdopterin) cofactor sulfurylation

- L-Cysteine + a [ThiI sulfur-carrier protein]-L-cysteine → L-Alanine + a ThiI persulfide in the cytosol. RXN-9787 (EC 2.8.1.7), encoded by k141_164224_8020_6971 or k141_94166_23116_21950.
- a ThiI persulfide + Adenylated-ThiS-Proteins + 2 Reducedferredoxin → AMP + a [ThiI sulfur-carrier protein]-L-cysteine + C-terminal Gly-NH-CH(2)-C(O)SH residue + 2 Oxidizedferredoxin in the cytosol. RXN-9788 (EC 2.8.1.7), encoded by k141_164224_8020_6971 or k141_94166_23116_21950.
Subsystem: cytidylyl molybdenum cofactor sulfurylation

- H+ + NADH + 2 NADP + 2 Reducedferredoxin → NAD + 2 NADPH + 2 Oxidizedferredoxin in the cytosol. Coupled NADP reduction via ferredoxin and NADH (Nfn) (EC 1.6.1.4), encoded by k141_205533_1698_916.
Subsystem: NADP-RED-FD-NADH